One subsystem of 16bestgem Thalassiosira pseudonana, a genome-scale metabolic model of Thalassiosira pseudonana: 3 reactions and 3 genes.

reaction | equation | compartment | EC | gene rule | PMID
ATP:1D-myo-inositol-1,3,4-trisphosphate 6-phosphotransferase | D-myo-inositol (1,3,4)-trisphosphate + ATP -> H+ + D-myo-inositol (1,3,4,6)-tetrakisphosphate + ADP | cytosol | - | (THAPSDRAFT_261937) or (THAPS_263193) | -
ATP:1D-myo-inositol-1,3,4,6-tetrakisphosphate 5-phosphotransferase | D-myo-inositol (1,3,4,6)-tetrakisphosphate + ATP -> H+ + D-myo-inositol 1,3,4,5,6-pentakisphosphate + ADP | cytosol | - | THAPSDRAFT_8726 | -
ATP:1D-myo-inositol-1,4,5-trisphosphate 6-phosphotransferase | D-myo-inositol (1,4,5,6)-tetrakisphosphate + ATP -> H+ + D-myo-inositol 1,3,4,5,6-pentakisphosphate + ADP | cytosol | - | THAPSDRAFT_8726 | -

Genes: THAPSDRAFT_261937, THAPS_263193, THAPSDRAFT_8726

Subsystem: D-myo-inositol (1,4,5,6)-tetrakisphosphate biosynthesis